One subsystem of Lactobacillus casei Lpc-37 (Tjmoutinho/Lactobacillus), a genome-scale metabolic model of Lacticaseibacillus casei: 7 reactions and 3 genes.
The model file names no subsystems; reactions are grouped by the subsystem or pathway that their identifiers have in BiGG, VMH, KEGG or MetaCyc, so a group may be only a fragment of its pathway.

1. rxn04723, EC 1.2.1.-
   H2O + NAD + 3-Methylsalicylaldehyde <-> NADH + 2 H+ + 3-Methylsalicylate  (cytosol)
   Genes: 1051656_._3_._peg_._1514

2. (2-naphthyl)methanol:NAD+ oxidoreductase, EC 1.1.1.1
   NAD + (2-Naphthyl)methanol <-> NADH + H+ + 2-Naphthaldehyde  (cytosol)
   Genes: 1051656_._3_._peg_._2232 or 1051656_._3_._peg_._312

3. rxn04737, EC 1.2.1.-
   H2O + NAD + 2-Naphthaldehyde <-> NADH + 2 H+ + 2-Naphthoic acid  (cytosol)
   Genes: 1051656_._3_._peg_._1514

4. salicylaldehyde:NAD+ oxidoreductase, EC 1.2.1.-, 1.2.1.65
   H2O + NAD + Salicylaldehyde <-> NADH + 2 H+ + SALC  (cytosol)
   Genes: 1051656_._3_._peg_._1514

5. 1-hydroxymethylnaphthalene:NAD+ oxidoreductase, EC 1.1.1.1
   NAD + 1-Naphthalenemethanol <-> NADH + H+ + 1-Naphthaldehyde  (cytosol)
   Genes: 1051656_._3_._peg_._2232 or 1051656_._3_._peg_._312

6. rxn04727, EC 1.2.1.-
   H2O + NAD + 1-Naphthaldehyde <-> NADH + 2 H+ + 1-Naphthoic acid  (cytosol)
   Genes: 1051656_._3_._peg_._1514

7. rxn04744, EC 1.2.1.-
   H2O + NAD + 4-Hydroxymethylsalicylaldehyde <-> NADH + 2 H+ + 4-Hydroxymethylsalicylate  (cytosol)
   Genes: 1051656_._3_._peg_._1514

Subsystem: Naphthalene degradation